One subsystem of Bifidobacterium longum longum CCUG 52486 (cgj-tang/MAMBO_MCMC_run), a genome-scale metabolic model of Bifidobacterium longum: 3 reactions and 5 genes.
The model file names no subsystems; reactions are grouped by the subsystem or pathway that their identifiers have in BiGG, VMH, KEGG or MetaCyc, so a group may be only a fragment of its pathway.

1. arabinotriose arabinosidase, EC 3.2.1.55
   Arabinotriose + 2 H2O -> 3 L-arabinose  (extracellular)
   Genes: 0000000.0.peg.125 or 0000000.0.peg.155 or 0000000.0.peg.1704 or 0000000.0.peg.531

2. Arabinogalactan degradation by beta-galactosidase, endo-arabinofuranosidase and beta-glucuronidase, extracellular/periplasmatic, EC 3.2.1.23, 3.2.1.99, 3.2.1.31
   Larch arabinogalactan, gal/ara 6:1, small amount of glcur, MW ~ 116000 + 659 H2O -> 92 L-arabinose + 552 D-Galactose + 15 D-glucuronate + 15 H+  (extracellular)

3. a-galactosidase (stachyose), EC 3.2.1.22
   H2O + Stachyose <-> D-Galactose + Raffinose  (cytosol)
   Genes: 0000000.0.peg.681

Subsystem: Plant polysaccharide degradation